Pyrimidine catabolism in an organism or community that the file does not name
Subsystem of SRR9222152.asm1 (Gibbons-Lab/2021_microbiome_course_data), a genome-scale metabolic model of an organism or community that the file does not name. It holds 4 reactions and 3 genes.
The model file names no subsystems; reactions are grouped by the subsystem or pathway that their identifiers have in BiGG, VMH, KEGG or MetaCyc, so a group may be only a fragment of its pathway.

1. Dihydropyrimidinase (5,6-dihydrouracil) (DHPM1), EC 3.5.2.2
   5,6-dihydrouracil + H2O => N-Carbamoyl-beta-alanine + H+  (cytosol)
   Genes: k141_1675_59

2. Dihydropyrimidinase (dihydrothymine) (DHPM2), EC 3.5.2.2
   5,6-Dihydrothymine + H2O => 3-Ureidoisobutyrate + H+  (cytosol)
   Genes: k141_1675_59

3. Dihydrouracil dehydrogenase (NADP) (DURAD), EC 1.3.1.2
   5,6-dihydrouracil + NADP+ <=> H+ + NADPH + Uracil  (cytosol)
   Genes: k141_2112_52 or (k141_1081_164 and k141_2112_52)

4. Dihydrothymin dehydrogenase (NADP) (DURAD2), EC 1.3.1.2
   5,6-Dihydrothymine + NADP+ <=> H+ + NADPH + Thymine  (cytosol)
   Genes: k141_2112_52 or (k141_1081_164 and k141_2112_52)

Genes: k141_1675_59, k141_2112_52, k141_1081_164